One subsystem of YL2 (AGStecher/OMM12-Resource), a genome-scale metabolic model of Bifidobacterium animalis: 16 reactions and 7 genes.

1. L-Aspartate:2-oxoglutarate aminotransferase, EC 2.6.1.1
   2-Oxoglutarate + L-Aspartate ⇌ L-Glutamate + Oxaloacetate  (cytosol)
   Genes: QQQ90157_1 or QQQ90624_1

2. L-Phenylalanine:2-oxoglutarate aminotransferase, EC 2.6.1.1, 2.6.1.57, 2.6.1.27
   2-Oxoglutarate + L-Phenylalanine ⇌ L-Glutamate + Phenylpyruvate  (cytosol)
   Genes: QQQ89807_1 or QQQ90157_1 or QQQ90624_1

3. L-Tyrosine:2-oxoglutarate aminotransferase, EC 2.6.1.1
   2-Oxoglutarate + L-Tyrosine ⇌ L-Glutamate + p-hydroxyphenylpyruvate  (cytosol)
   Genes: QQQ89807_1 or QQQ90157_1 or QQQ90624_1

4. L-Cysteine:2-oxoglutarate aminotransferase, EC 2.6.1.1
   2-Oxoglutarate + L-Cysteine ⇌ L-Glutamate + Mercaptopyruvate  (cytosol)
   Genes: QQQ90157_1 or QQQ90624_1

5. L-Cysteate:2-oxoglutarate aminotransferase, EC 2.6.1.1
   2-Oxoglutarate + L-Cysteate ⇌ L-Glutamate + 3-Sulfopyruvate  (cytosol)
   Genes: QQQ90157_1 or QQQ90624_1

6. 3-Sulfino-L-alanine:2-oxoglutarate aminotransferase, EC 2.6.1.1
   2-Oxoglutarate + 3-Sulfinoalanine ⇌ L-Glutamate + 3-Sulfinopyruvate  (cytosol)
   Genes: QQQ90157_1 or QQQ90624_1

7. L-erythro-4-Hydroxyglutamate:2-oxoglutarate aminotransferase, EC 2.6.1.1
   2-Oxoglutarate + (2S,4R)-2-amino-4-hydroxypentanedioate ⇌ L-Glutamate + (2R)-2-hydroxy-4-oxopentanedioate  (cytosol)
   Genes: QQQ90157_1 or QQQ90624_1

8. (S)-malate hydro-lyase (fumarate-forming), EC 4.2.1.2
   L-Malate ⇌ H2O + Fumarate  (cytosol)
   Genes: QQQ90012_1

9. fumarate reductase, EC 1.3.5.1
   Fumarate + Menaquinol 8 → Succinate + Menaquinone 8  (cytosol)
   Genes: QQQ89984_1

10. Succinate:CoA ligase (ADP-forming), EC 6.2.1.5
   ATP + CoA + Succinate ⇌ ADP + Phosphate + Succinyl-CoA  (cytosol)
   Genes: QQQ90179_1 and QQQ90180_1

11. fumarate reductase complex (i.e. FRD, involved in anaerobic respiration, repressed in aerobic respiration), EC 1.3.5.1
   Succinate + Ubiquinone-8 → Fumarate + Ubiquinol-8  (cytosol)
   Genes: QQQ89984_1

12. fumarate reductase, EC 1.3.5.1
   Fumarate + 2-Demethylmenaquinol 8 → Succinate + 2-Demethylmenaquinone 8  (cytosol)
   Genes: QQQ89984_1

13. Succinic dehydrogenase, EC 1.3.5.1
   Succinate + Ubiquinone-6 → Fumarate + Ubiquinol-6  (cytosol)
   Genes: QQQ89984_1

14. succinate dehydrogenase (menaquinol 7:0 proton), EC 1.3.5.1
   Fumarate [cytosol] + mql7 [extracellular space] ⇌ Succinate [cytosol] + Menaquinone 7 [extracellular space]
   Genes: QQQ89984_1

15. succinate dehydrogenase (methylmenaquinol 7: 0proton), EC 1.3.5.1
   Fumarate [cytosol] + methymenaquinol 7 [extracellular space] → Succinate [cytosol] + methylmenaquinone 7 [extracellular space]
   Genes: QQQ89984_1

16. Itaconate:CoA ligase (ADP-forming), EC 6.2.1.5
   H+ + ATP + CoA + Itaconate ⇌ ADP + Phosphate + Itaconyl-CoA  (cytosol)
   Genes: QQQ90179_1 and QQQ90180_1

Genes: QQQ90157_1, QQQ90624_1, QQQ90179_1, QQQ90180_1, QQQ89807_1, QQQ90012_1, QQQ89984_1

Subsystem: TCA cycle VIII (Chlamydia)